# Biotin metabolism - Escherichia coli O152:H28 SE11 (commensal)
KEGG pathway ecy00780
Organism: Escherichia coli O152:H28 SE11 (commensal) (Prokaryotes > Bacteria > Enterobacteria > Escherichia)
Genes are placed on KEGG's reference pathway by orthology. The organism may not use every step.
Class: Metabolism > Metabolism of cofactors and vitamins

Biotin (vitamin H or vitamin B7) is the essential cofactor of biotin-dependent carboxylases, such as pyruvate carboxylase and acetyl-CoA carboxylase. Mammals cannot synthesize biotin, while in bacteria, fungi, and plants it is synthesized from pimelate thioester through different pathways. In E. coli and many organisms, pimelate thioester is derived from malonyl-ACP. The pathway starts with the methylation to malonyl-ACP methyl ester, followed by the fatty acid chain elongation cycle to form pimeloyl-ACP methyl ester, which is then demethylated to form pimeloyl-ACP. Pimeloyl-ACP is converted to biotin through the final four steps in the biotin bicyclic ring assembly, which are conserved among biotin-producing organisms. In B. subtilis, biotin is derived from pimeloyl-ACP formed by oxidative cleavage of long-chain acyl-ACPs. Some bacteria synthesize biotin from pimeloyl-CoA derived from pimelate. Biotin is covalently attached to biotin-dependent carboxylase by biotin protein ligase, also known as holocarboxylase synthase in mammals, to form an active holocarboxylase. After degradation of the biotinylated carboxylase into biocytin, it is further degraded by biotinidase to release free biotin, which is recycled in holocarboxylase synthesis. Biotin is catabolized by beta-oxidation of the valeric acid side chain or oxidation of sulfur in the heterocyclic ring.

Pimeloyl-ACP biosynthesis, BioC-BioH pathway, malonyl-ACP => pimeloyl-ACP (module M00572, complete in this genome):
1. Malonyl-[acyl-carrier protein] => Malonyl-[acp] methyl ester. S-Adenosyl-L-methionine + Malonyl-[acyl-carrier protein] <=> S-Adenosyl-L-homocysteine + Malonyl-[acp] methyl ester (R09543, EC 2.1.1.197). Catalysed by malonyl-CoA O-methyltransferase: ECSE_0830.
2. Malonyl-[acp] methyl ester => 3-Ketoglutaryl-[acp] methyl ester. Malonyl-[acp] methyl ester + Malonyl-[acyl-carrier protein] <=> 3-Ketoglutaryl-[acp] methyl ester + CO2 + Acyl-carrier protein (R10115, EC 2.3.1.179, 2.3.1.41). Catalysed by 3-oxoacyl-[acyl-carrier-protein] synthase I: ECSE_2632; 3-oxoacyl-[acyl-carrier-protein] synthase II: ECSE_1159.
3. 3-Ketoglutaryl-[acp] methyl ester => 3-Hydroxyglutaryl-[acp] methyl ester. 3-Ketoglutaryl-[acp] methyl ester + NADPH + H+ <=> 3-Hydroxyglutaryl-[acp] methyl ester + NADP+ (R10116, EC 1.1.1.100). Catalysed by 3-oxoacyl-[acyl-carrier protein] reductase: ECSE_0273, ECSE_1157.
4. 3-Hydroxyglutaryl-[acp] methyl ester => Enoylglutaryl-[acp] methyl ester. 3-Hydroxyglutaryl-[acp] methyl ester <=> Enoylglutaryl-[acp] methyl ester + H2O (R10117, EC 4.2.1.59). Catalysed by 3-hydroxyacyl-[acyl-carrier-protein] dehydratase: ECSE_0179.
5. Enoylglutaryl-[acp] methyl ester => Glutaryl-[acp] methyl ester. Enoylglutaryl-[acp] methyl ester + NADPH + H+ <=> Glutaryl-[acp] methyl ester + NADP+ (R10118, EC 1.3.1.10). Catalysed by enoyl-[acyl-carrier protein] reductase I: ECSE_1340.
6. Glutaryl-[acp] methyl ester => 3-Ketopimeloyl-[acp] methyl ester. Glutaryl-[acp] methyl ester + Malonyl-[acyl-carrier protein] <=> 3-Ketopimeloyl-[acp] methyl ester + CO2 + Acyl-carrier protein (R10119, EC 2.3.1.179, 2.3.1.41). Catalysed by 3-oxoacyl-[acyl-carrier-protein] synthase I: ECSE_2632; 3-oxoacyl-[acyl-carrier-protein] synthase II: ECSE_1159.
7. 3-Ketopimeloyl-[acp] methyl ester => 3-Hydroxypimeloyl-[acp] methyl ester. 3-Ketopimeloyl-[acp] methyl ester + NADPH + H+ <=> 3-Hydroxypimeloyl-[acp] methyl ester + NADP+ (R10120, EC 1.1.1.100). Catalysed by 3-oxoacyl-[acyl-carrier protein] reductase: ECSE_0273, ECSE_1157.
8. 3-Hydroxypimeloyl-[acp] methyl ester => Enoylpimeloyl-[acp] methyl ester. 3-Hydroxypimeloyl-[acp] methyl ester <=> Enoylpimeloyl-[acp] methyl ester + H2O (R10121, EC 4.2.1.59). Catalysed by 3-hydroxyacyl-[acyl-carrier-protein] dehydratase: ECSE_0179.
9. Enoylpimeloyl-[acp] methyl ester => Pimeloyl-[acyl-carrier protein] methyl ester. Enoylpimeloyl-[acp] methyl ester + NADPH + H+ <=> Pimeloyl-[acyl-carrier protein] methyl ester + NADP+ (R10122, EC 1.3.1.10). Catalysed by enoyl-[acyl-carrier protein] reductase I: ECSE_1340.
10. Pimeloyl-[acyl-carrier protein] methyl ester => Pimeloyl-[acyl-carrier protein]. Pimeloyl-[acyl-carrier protein] methyl ester + H2O <=> Pimeloyl-[acyl-carrier protein] + Methanol (R09725, EC 3.1.1.85). Catalysed by pimeloyl-[acyl-carrier protein] methyl ester esterase: ECSE_3679.

Biotin biosynthesis, pimeloyl-ACP/CoA => biotin (module M00123, complete in this genome):
1. Pimeloyl-[acyl-carrier protein] => 8-Amino-7-oxononanoate. Pimeloyl-[acyl-carrier protein] + L-Alanine <=> 8-Amino-7-oxononanoate + Acyl-carrier protein + CO2 (R10124, EC 2.3.1.47). Catalysed by 8-amino-7-oxononanoate synthase: ECSE_0829, ECSE_3263.
2. New starting compound: Pimeloyl-CoA => 8-Amino-7-oxononanoate. Pimeloyl-CoA + L-Alanine <=> 8-Amino-7-oxononanoate + CoA + CO2 (R03210, EC 2.3.1.47). Catalysed by 8-amino-7-oxononanoate synthase: ECSE_0829, ECSE_3263.
3. 8-Amino-7-oxononanoate => 7,8-Diaminononanoate. S-Adenosyl-L-methionine + 8-Amino-7-oxononanoate <=> S-Adenosyl-4-methylthio-2-oxobutanoate + 7,8-Diaminononanoate (R03231, EC 2.6.1.62). Catalysed by adenosylmethionine---8-amino-7-oxononanoate aminotransferase: ECSE_0827.
4. 7,8-Diaminononanoate => Dethiobiotin. ATP + 7,8-Diaminononanoate + CO2 <=> ADP + Orthophosphate + Dethiobiotin (R03182, EC 6.3.3.3). Catalysed by dethiobiotin synthetase: ECSE_0831, ECSE_1714.
5. Dethiobiotin => Biotin. Dethiobiotin + Sulfur donor + 2 S-Adenosyl-L-methionine + 2 e- + 2 H+ <=> Biotin + 2 L-Methionine + 2 5'-Deoxyadenosine (R01078, EC 2.8.1.6). Catalysed by biotin synthase: ECSE_0828.

Further reactions:
- 8-Amino-7-(carboxyamino)nonanoate => Dethiobiotin. 8-Amino-7-(carboxyamino)nonanoate + ATP <=> Dethiobiotin + ADP + Orthophosphate (R12934, EC 6.3.3.3). Catalysed by dethiobiotin synthetase: ECSE_0831, ECSE_1714.
- Biotin => Biotinyl-5'-AMP. ATP + Biotin <=> Diphosphate + Biotinyl-5'-AMP (R01074, EC 6.3.4.15). Catalysed by BirA family transcriptional regulator, biotin operon repressor / biotin---[acetyl-CoA-carboxylase] ligase: ECSE_4264.
- Biotinyl-5'-AMP => Holo-[carboxylase]. Biotinyl-5'-AMP + Apo-[carboxylase] <=> AMP + Holo-[carboxylase] (R05145, EC 6.3.4.15). Catalysed by BirA family transcriptional regulator, biotin operon repressor / biotin---[acetyl-CoA-carboxylase] ligase: ECSE_4264.
- Biotin sulfoxide => Biotin. Biotin sulfoxide + NADPH + H+ <=> Biotin + NADP+ + H2O (R10127, EC 1.-.-.-). Catalysed by biotin/methionine sulfoxide reductase: ECSE_3824.

Compounds on the reference map, across all species:
L-Lysine; Urea; Biotin; 7,8-Diaminononanoate; Pimeloyl-CoA; 8-Amino-7-oxononanoate; Malonyl-[acyl-carrier protein]; Biotinyl-CoA; Dethiobiotin; Pimelate; Biocytin; Biotinyl-5'-AMP; Holo-[carboxylase]; Malonyl-[acp] methyl ester; Pimeloyl-[acyl-carrier protein]; Pimeloyl-[acyl-carrier protein] methyl ester; 3-Ketoglutaryl-[acp] methyl ester; 3-Hydroxyglutaryl-[acp] methyl ester; Enoylglutaryl-[acp] methyl ester; Glutaryl-[acp] methyl ester; 3-Ketopimeloyl-[acp] methyl ester; 3-Hydroxypimeloyl-[acp] methyl ester; Enoylpimeloyl-[acp] methyl ester; Bisnorbiotin; Tetranorbiotin; Biotin sulfoxide; Biotin sulfone; Long-chain acyl-[acyl-carrier protein]; 8-Amino-7-(carboxyamino)nonanoate

Modules complete in this genome:
- Biotin biosynthesis, pimeloyl-ACP/CoA => biotin (M00123)
- Pimeloyl-ACP biosynthesis, BioC-BioH pathway, malonyl-ACP => pimeloyl-ACP (M00572)

Related pathways:
- Fatty acid biosynthesis; Lysine degradation
